One subsystem of AGORA2 Helicobacter pylori Shi417, a genome-scale metabolic model of Helicobacter pylori Shi417, version 2.01: 13 reactions and 13 genes.
Reactions are grouped by the subsystem they have in other AGORA2 strains.

1. 3-Mercaptopyruvate Sulfurtransferase, EC 2.8.1.2
   hydrogen cyanide + 3-mercaptopyruvate → proton + Pyruvate + thiocyanate  (cytoplasm)
   Genes: WP_001155637.1 or HPSH417_RS06745 or WP_000376763.1

2. L-methionine-S-oxide reductase, reversible, EC 1.8.4.13, 1.8.4.14
   L-Methionine Sulfoxide + Reduced thioredoxin ⇌ Water + L-methionine + Oxidized thioredoxin  (cytoplasm)
   Genes: HPSH417_RS01090

3. Methionine Adenosyltransferase, EC 2.5.1.6
   ATP + Water + L-methionine → S-Adenosyl-L-methionine + hydrogenphosphate + Diphosphate  (cytoplasm)
   Genes: HPSH417_RS00950

4. S-adenosyl-L-methionine:S-adenosyl-L-methionine 3-amino-3-carboxypropyltransferase
   3 S-Adenosyl-L-methionine ⇌ 3 5-Methylthioadenosine + 4 proton + Nicotianamine  (cytoplasm)
   Genes: WP_014661901.1

5. cysteine synthase (Thiosulfate), EC 2.5.1.47
   O-Acetyl-L-serine + Reduced thioredoxin + thiosulfate(2-) ⇌ Acetate + L-cysteine + proton + Sulfite + Oxidized thioredoxin  (cytoplasm)
   Genes: WP_014661901.1

6. Cysteine Desulfhydrase, EC 4.4.1.1
   L-cysteine + Water → Hydrogen sulfide + Ammonium + Pyruvate  (cytoplasm)
   Genes: HPSH417_RS00515 or WP_000551109.1

7. cysteine synthase, EC 2.5.1.47
   O-Acetyl-L-serine + Hydrogen sulfide → Acetate + L-cysteine + proton  (cytoplasm)
   Genes: 1163739.3.107_8.peg

8. 3-Mercaptopyruvate:Cyanide Sulfurtransferase, EC 2.8.1.2
   3-mercaptopyruvate + Sulfite → Pyruvate + thiosulfate(2-)  (cytoplasm)
   Genes: WP_001155637.1 or HPSH417_RS06745 or WP_000376763.1

9. S-ribosylhomocysteine cleavage enzyme, EC 4.4.1.21
   S-Ribosyl-L-homocysteine → 4,5-dihydroxy-2,3-pentanedione + L-homocysteine  (cytoplasm)
   Genes: WP_000856642.1 or HPSH417_RS00510

10. Cystathionine Beta-Synthase, EC 4.2.1.22
   L-homocysteine + L-serine → L-cystathionine + Water  (cytoplasm)
   Genes: 1163739.3.107_8.peg

11. Cystathionine G-Lyase, EC 4.4.1.1
   L-cystathionine + Water → 2-Oxobutanoate + L-cysteine + Ammonium  (cytoplasm)
   Genes: HPSH417_RS00515

12. Serine acetyltransferase (EC 2.3.1.30)
   Acetyl-CoA + L-serine → O-Acetyl-L-serine + Coenzyme A  (cytoplasm)
   Genes: 1163739.3.1206_1.peg

13. L-Serine Ammonia-Lyase Ec:4.3.1.17
   L-serine → Ammonium + Pyruvate  (cytoplasm)
   Genes: HPSH417_RS00635 and HPSH417_RS00635

Genes: WP_014661901.1, HPSH417_RS00515, WP_000551109.1, 1163739.3.107_8.peg, WP_001155637.1, HPSH417_RS06745, WP_000376763.1, HPSH417_RS00950, HPSH417_RS01090, WP_000856642.1, HPSH417_RS00510, 1163739.3.1206_1.peg, HPSH417_RS00635

Subsystem: Methionine and cysteine metabolism